One subsystem of SRR9222308.asm1 (Gibbons-Lab/2021_microbiome_course_data), a genome-scale metabolic model of an organism or community that the file does not name: 8 reactions and 5 genes.
The model file names no subsystems; reactions are grouped by the subsystem or pathway that their identifiers have in BiGG, VMH, KEGG or MetaCyc, so a group may be only a fragment of its pathway.

1. Adenosylcobinamide-phosphate synthase, EC 6.3.1.10
   Adenosyl-cobyric acid + 1-Aminopropan-2-ol + ATP -> Adenosyl cobinamide + ADP + H+ + Phosphate  (cytosol)
   Genes: k79_41_59 or (k79_41_59 and k79_41_60)
   KEGG R07302; MetaNetX MNXR95438

2. Adenosylcobinamide-phosphate synthase, EC 6.3.1.10
   Adenosyl-cobyric acid + D-1-Aminopropan-2-ol O-phosphate + ATP -> Adenosyl cobinamide phosphate + ADP + H+ + Phosphate  (cytosol)
   Genes: k79_41_59 or (k79_41_59 and k79_41_60)
   Rhea 21896, 21897; KEGG R06529; MetaNetX MNXR95439

3. Hydroxymethylpyrimidine kinase (CTP)
   4-Amino-5-hydroxymethyl-2-methylpyrimidine + CTP -> 4-Amino-2-methyl-5-phosphomethylpyrimidine + CDP + H+  (cytosol)
   Genes: k79_106_23
   MetaNetX MNXR143165

4. Hydroxymethylpyrimidine kinase (UTP)
   4-Amino-5-hydroxymethyl-2-methylpyrimidine + UTP -> 4-Amino-2-methyl-5-phosphomethylpyrimidine + H+ + UDP  (cytosol)
   Genes: k79_106_23
   MetaNetX MNXR143166

5. Hydroxymethylpyrimidine kinase (GTP)
   4-Amino-5-hydroxymethyl-2-methylpyrimidine + GTP -> 4-Amino-2-methyl-5-phosphomethylpyrimidine + GDP + H+  (cytosol)
   Genes: k79_106_23
   MetaNetX MNXR143167

6. 5,10-methylenetetrahydrofolate reductase (FADH2), EC 1.7.99.5
   FADH2 + H+ + 5,10-Methylenetetrahydrofolate -> 5-Methyltetrahydrofolate + FAD  (cytosol)
   MetaNetX MNXR101753

7. Phosphopantothenate-cysteine ligase, EC 6.3.2.5
   D-4'-Phosphopantothenate + CTP + L-Cysteine -> N-((R)-4-Phosphopantothenoyl)-L-cysteine + CDP + H+ + Phosphate  (cytosol)
   Genes: k79_72_10
   MetaNetX MNXR103118

8. Protoporphyrinogen oxidase (anaerobic, FAD)
   3 FAD + Protoporphyrinogen IX -> 3 FADH2 + Protoporphyrin  (cytosol)
   Genes: k79_85_34
   MetaNetX MNXR103131

Subsystem: Vitamins and Cofactor Biosynthesis